Terpenoid backbone biosynthesis in Lentilactobacillus parabuchneri
Subsystem of Lactobacillus parabuchneri strain IPLA 11117 (Tjmoutinho/Lactobacillus), a genome-scale metabolic model of Lentilactobacillus parabuchneri. It holds 10 reactions and 9 genes.
The model file names no subsystems; reactions are grouped by the subsystem or pathway that their identifiers have in BiGG, VMH, KEGG or MetaCyc, so a group may be only a fragment of its pathway.

reaction | equation | compartment | EC | gene rule | PMID
ATP:4-(Cytidine 5'-diphospho)-2-C-methyl-D-erythritol 2-phosphotransferase | ATP + 4--cytidine5-diphospho-2-C-methyl-D-erythritol <-> ADP + H+ + 2-phospho-4--cytidine5-diphospho-2-C-methyl-D-erythritol | cytosol | 2.7.1.148 | 152331_._15_._peg_._703 | -
ATP:(R)-mevalonate 5-phosphotransferase | ATP + Mevalonic acid <-> ADP + H+ + 5-phosphomevalonate | cytosol | 2.7.1.36 | 152331_._15_._peg_._390 or 152331_._15_._peg_._2414 | -
ATP:(R)-5-phosphomevalonate phosphotransferase | ATP + H+ + 5-phosphomevalonate <-> ADP + 5-diphosphomevalonate | cytosol | 2.7.4.2 | 152331_._15_._peg_._392 | -
ATP:(R)-5-diphosphomevalonate carboxy-lyase (adding ATP; isopentenyl-diphosphate-forming) | ATP + 5-diphosphomevalonate -> ADP + Phosphate + CO2 + Isopentenyldiphosphate | cytosol | 4.1.1.33 | 152331_._15_._peg_._391 | -
Isopentenyl-diphosphate delta3-delta2-isomerase | Isopentenyldiphosphate <-> DMAPP | cytosol | 5.3.3.2 | 152331_._15_._peg_._393 | -
Dimethylallyl-diphosphate:isopentenyl-diphosphate | Isopentenyldiphosphate + DMAPP -> PPi + H+ + Geranyldiphosphate | cytosol | 2.5.1.1 | 152331_._15_._peg_._314 | -
Geranyl-diphosphate:isopentenyl-diphosphate geranyltrans-transferase | Isopentenyldiphosphate + Geranyldiphosphate -> PPi + H+ + Farnesyldiphosphate | cytosol | 2.5.1.10 | 152331_._15_._peg_._314 or 152331_._15_._peg_._314 | -
Undecaprenyl diphosphate synthase | 8 Isopentenyldiphosphate + Farnesyldiphosphate <-> 8 PPi + 8 H+ + Bactoprenyl diphosphate | cytosol | 2.5.1.31 | 152331_._15_._peg_._482 | -
(2E,6E)-farnesyl-diphosphate:isopentenyl-diphosphate farnesyltranstransferase (adding 3 isopentenyl units) | 3 Isopentenyldiphosphate + Farnesyldiphosphate -> 3 PPi + 3 H+ + all-trans-Hexaprenyl diphosphate | cytosol | 2.5.1.83 | - | -
(R)-Mevalonate:NAD+ oxidoreductase (CoA-acetylating) | 2 NAD + CoA + Mevalonic acid <-> 2 NADH + 2 H+ + HMG-CoA | cytosol | 1.1.1.88 | 152331_._15_._peg_._694 | -